A KEGG organism pathway
Organism: Chlamydia trachomatis B/TZ1A828/OT (Prokaryotes > Bacteria > Chlamydiota > Chlamydia)
Derived from the reference map by orthology, which does not show that the pathway is active here.

[Reactions]
- L-Glutamine => D-Glucosamine 6-phosphate. L-Glutamine + D-Fructose 6-phosphate <=> L-Glutamate + D-Glucosamine 6-phosphate (R00768, EC 2.6.1.16). Catalysed by glutamine---fructose-6-phosphate transaminase (isomerizing): glmS (CTB_8241).
- L-Aspartate <=> Oxaloacetate. L-Aspartate + 2-Oxoglutarate <=> Oxaloacetate + L-Glutamate (R00355, EC 2.6.1.1). Catalysed by aspartate aminotransferase: aspC (CTB_6411).

The pathway described above: Alanine, aspartate and glutamate metabolism - Chlamydia trachomatis B/TZ1A828/OT
KEGG pathway ctz00250
Class: Metabolism > Amino acid metabolism
